One subsystem of AGORA2 Escherichia coli KTE51, a genome-scale metabolic model of Escherichia coli KTE51, version 2.01: 8 reactions and 15 genes.

1. Aminobutyraldehyde Dehydrogenase, EC 1.2.1.-, 1.2.1.19, 1.2.1.3
   4-Aminobutanal + Water + Nicotinamide adenine dinucleotide → 4-Aminobutanoate + 2 proton + Nicotinamide adenine dinucleotide - reduced  (cytosol)
   Genes: (WP_000153502.1 or WP_000183980.1) or A1SA_RS05855 or (WP_000799956.1 or A1SA_RS19270) or A1SA_RS05995

2. 4-Aminobutyraldehyde:nad[c]+ oxidoreductase, EC 1.2.1.3
   4-Aminobutanal + Water + Nicotinamide adenine dinucleotide phosphate ⇌ 4-Aminobutanoate + 2 proton + Nicotinamide adenine dinucleotide phosphate - reduced  (cytosol)
   Genes: WP_000153502.1 or WP_000183980.1

3. Aspartate 1-Decarboxylase, EC 4.1.1.11, 4.1.1.15
   L-aspartate + proton → beta-alanine + Carbon dioxide  (cytosol)
   Genes: 1182658.3.745.peg

4. beta-Alanyl-N(pai)-methyl-L-histidine hydrolase
   Anserine + Water ⇌ 3-Methylhistidine + beta-alanine  (cytosol)
   Genes: WP_001470501.1

5. N-(D-1-carboxyethyl)-beta-alanine:NAD+ oxidoreductase(beta-alanine-forming)
   beta-Alanopine + Water + Nicotinamide adenine dinucleotide ⇌ beta-alanine + proton + Nicotinamide adenine dinucleotide - reduced + Pyruvate  (cytosol)
   Genes: A1SA_RS13920 or WP_000624375.1

6. N-Acetyl-beta-alanine amidohydrolase
   Water + N-Acetyl-beta-alanine ⇌ Acetate + beta-alanine  (cytosol)
   Genes: WP_001326623.1 or A1SA_RS10965 or WP_000271153.1

7. beta-Alanyl-CoA cmmonia-lyase
   beta-Alanyl-CoA ⇌ proton + Ammonium + acryloyl-CoA(4-)  (cytosol)
   Genes: WP_001230087.1 or A1SA_RS16645

8. Beta-Aminopropion Aldehyde:NAD+ Oxidoreductase
   beta-Aminopropion aldehyde + Water + Nicotinamide adenine dinucleotide → beta-alanine + 2 proton + Nicotinamide adenine dinucleotide - reduced  (cytosol)
   Genes: (WP_000153502.1 or WP_000183980.1) or A1SA_RS05995

Genes: WP_000153502.1, WP_000183980.1, A1SA_RS05855, WP_000799956.1, A1SA_RS19270, A1SA_RS05995, 1182658.3.745.peg, WP_001230087.1, A1SA_RS16645, WP_001470501.1, A1SA_RS13920, WP_000624375.1, WP_001326623.1, A1SA_RS10965, WP_000271153.1

Subsystem: Beta-alanine metabolism